Glycerophospholipid Metabolism in an organism or community that the file does not name (part 1 of 2)
Subsystem of iECO103_1326 (pascalaldo/bigg_models_data), a genome-scale metabolic model of an organism or community that the file does not name. It holds 246 reactions and 24 genes.

reaction | equation | compartment | EC | gene rule | PMID
ACPPAT120: acyl-(acyl carrier protein):phosphate acyltransferase (C12:0) | Phosphate + H+ + Dodecanoyl-ACP (n-C12:0ACP) → Dodecanoly-phosphate (n-C12:0) + acyl carrier protein | cytosol | - | ECO103_1139 and ECO103_1135 | -
APG3PAT120: acyl-phosphate:glycerol-3-phosphate acyltransferase (C12:0) | Dodecanoly-phosphate (n-C12:0) + Glycerol 3-phosphate → Phosphate + 1-dodecanoyl-sn-glycerol 3-phosphate + H+ | cytosol | - | ECO103_3739 | -
AGPAT120: 1-tetradecanoyl-sn-glycerol 3-phosphate O-acyltransferase (n-C12:0) | Dodecanoyl-ACP (n-C12:0ACP) + 1-dodecanoyl-sn-glycerol 3-phosphate → acyl carrier protein + 1,2-didodecanoyl-sn-glycerol 3-phosphate | cytosol | 2.3.1.51 | ECO103_3699 | -
DASYN120: CDP-diacylglycerol synthetase (n-C12:0) | 1,2-didodecanoyl-sn-glycerol 3-phosphate + H+ + CTP → Diphosphate + CDP-1,2-didodecanoylglycerol | cytosol | 2.7.7.41 | ECO103_0173 | -
CDAPPA120: CDP-Diacylglycerol pyrophostatase (n-C12:0) | H2O + CDP-1,2-didodecanoylglycerol → 1,2-didodecanoyl-sn-glycerol 3-phosphate + 2 H+ + CMP | cytosol | 3.6.1.26 | ECO103_4610 | -
PAPA120: Phosphatidate phosphatase (n-C12:0) | H2O + 1,2-didodecanoyl-sn-glycerol 3-phosphate → 1,2-Diacyl-sn-glycerol (didodecanoyl, n-C12:0) + Phosphate | cytosol | - | ECO103_1441 | -
DAGK120: diacylglycerol kinase (n-C12:0) | ATP + 1,2-Diacyl-sn-glycerol (didodecanoyl, n-C12:0) → 1,2-didodecanoyl-sn-glycerol 3-phosphate + ADP + H+ | cytosol | - | ECO103_4791 | -
PGSA120: Phosphatidylglycerol synthase (n-C12:0) | Glycerol 3-phosphate + CDP-1,2-didodecanoylglycerol → Phosphatidylglycerophosphate (didodecanoyl, n-C12:0) + H+ + CMP | cytosol | 2.7.8.5 | ECO103_2168 | -
PGPP120: phosphatidylglycerol phosphate phosphatase (n-C14:0) | Phosphatidylglycerophosphate (didodecanoyl, n-C12:0) + H2O → Phosphate + Phosphatidylglycerol (didodecanoyl, n-C12:0) | cytosol | 3.1.3.27 | ECO103_1441 or ECO103_0392 | -
LPLIPAL2ATE120: Lysophospholipase L2 (acyltransferase, 2-acyl-glycerophosphoethanolamine, n-C12:0) | 2-Acyl-sn-glycero-3-phosphoethanolamine (n-C12:0) + Phosphatidylglycerol (didodecanoyl, n-C12:0) → acyl phosphatidylglycerol (n-C12:0) + sn-Glycero-3-phosphoethanolamine | cytosol | - | ECO103_4338 | -
GPDDA2: Glycerophosphodiester phosphodiesterase (Glycerophosphoethanolamine) | H2O + sn-Glycero-3-phosphoethanolamine → H+ + Ethanolamine + Glycerol 3-phosphate | cytosol | 3.1.4.2, 3.1.4.46 | ECO103_4169 | -
APG3PAT140: acyl-phosphate:glycerol-3-phosphate acyltransferase (C14:0) | Tetradecanoyl-phosphate (n-C14:0) + Glycerol 3-phosphate → Phosphate + H+ + 1-tetradecanoyl-sn-glycerol 3-phosphate | cytosol | - | ECO103_3739 | -
AGPAT140: 1-tetradecanoyl-sn-glycerol 3-phosphate O-acyltransferase (n-C14:0) | 1-tetradecanoyl-sn-glycerol 3-phosphate + Myristoyl-ACP (n-C14:0ACP) → 1,2-ditetradecanoyl-sn-glycerol 3-phosphate + acyl carrier protein | cytosol | 2.3.1.51 | ECO103_3699 | -
DASYN140: CDP-diacylglycerol synthetase (n-C14:0) | CTP + H+ + 1,2-ditetradecanoyl-sn-glycerol 3-phosphate → Diphosphate + CDP-1,2-ditetradecanoylglycerol | cytosol | 2.7.7.41 | ECO103_0173 | -
CDAPPA140: CDP-Diacylglycerol pyrophostatase (n-C14:0) | H2O + CDP-1,2-ditetradecanoylglycerol → 1,2-ditetradecanoyl-sn-glycerol 3-phosphate + 2 H+ + CMP | cytosol | 3.6.1.26 | ECO103_4610 | -
PAPA140: Phosphatidate phosphatase (n-C14:0) | 1,2-ditetradecanoyl-sn-glycerol 3-phosphate + H2O → 1,2-Diacyl-sn-glycerol (ditetradecanoyl, n-C14:0) + Phosphate | cytosol | - | ECO103_1441 | -
DAGK140: diacylglycerol kinase (n-C14:0) | 1,2-Diacyl-sn-glycerol (ditetradecanoyl, n-C14:0) + ATP → 1,2-ditetradecanoyl-sn-glycerol 3-phosphate + H+ + ADP | cytosol | - | ECO103_4791 | -
PGSA140: Phosphatidylglycerol synthase (n-C14:0) | Glycerol 3-phosphate + CDP-1,2-ditetradecanoylglycerol → Phosphatidylglycerophosphate (ditetradecanoyl, n-C14:0) + H+ + CMP | cytosol | - | ECO103_2168 | -
PGPP140: phosphatidylglycerol phosphate phosphatase (n-C14:0) | Phosphatidylglycerophosphate (ditetradecanoyl, n-C14:0) + H2O → Phosphate + Phosphatidylglycerol (ditetradecanoyl, n-C14:0) | cytosol | - | ECO103_1441 or ECO103_0392 | -
LPLIPAL2ATE140: Lysophospholipase L2 (acyltransferase, 2-acyl-glycerophosphoethanolamine, n-C14:0) | Phosphatidylglycerol (ditetradecanoyl, n-C14:0) + 2-Acyl-sn-glycero-3-phosphoethanolamine (n-C14:0) → acyl phosphatidylglycerol (n-C14:0) + sn-Glycero-3-phosphoethanolamine | cytosol | - | ECO103_4338 | -
LPLIPAL2ATG140: Lysophospholipase L2 (acyltransferase, 2-acyl-glycerophosphoglycerol, n-C14:0) | 2-Acyl-sn-glycero-3-phosphoglycerol (n-C14:0) + Phosphatidylglycerol (ditetradecanoyl, n-C14:0) → acyl phosphatidylglycerol (n-C14:0) + Glycerophosphoglycerol | cytosol | - | ECO103_4338 | -
GPDDA4: Glycerophosphodiester phosphodiesterase (Glycerophosphoglycerol) | Glycerophosphoglycerol + H2O → Glycerol + H+ + Glycerol 3-phosphate | cytosol | 3.1.4.46 | ECO103_4169 | -
APG3PAT141: acyl-phosphate:glycerol-3-phosphate acyltransferase (C14:1) | Tetradecanoyl-phosphate (n-C14:1) + Glycerol 3-phosphate → 1-tetradec-7-enoyl-sn-glycerol 3-phosphate + H+ + Phosphate | cytosol | - | ECO103_3739 | -
AGPAT141: 1-tetradec-7-enoyl-sn-glycerol 3-phosphate O-acyltransferase (n-C14:1) | 1-tetradec-7-enoyl-sn-glycerol 3-phosphate + cis-tetradec-7-enoyl-[acyl-carrier protein] (n-C14:1) → acyl carrier protein + 1,2-ditetradec-7-enoyl-sn-glycerol 3-phosphate | cytosol | 2.3.1.51 | ECO103_3699 | -
DASYN141: CDP-diacylglycerol synthetase (n-C14:1) | CTP + H+ + 1,2-ditetradec-7-enoyl-sn-glycerol 3-phosphate → Diphosphate + CDP-1,2-ditetradec-7-enoylglycerol | cytosol | 2.7.7.41 | ECO103_0173 | -
CDAPPA141: CDP-Diacylglycerol pyrophostatase (n-C14:1) | CDP-1,2-ditetradec-7-enoylglycerol + H2O → 2 H+ + CMP + 1,2-ditetradec-7-enoyl-sn-glycerol 3-phosphate | cytosol | 3.6.1.26 | ECO103_4610 | -
PAPA141: Phosphatidate phosphatase (n-C14:1) | H2O + 1,2-ditetradec-7-enoyl-sn-glycerol 3-phosphate → Phosphate + 1,2-Diacyl-sn-glycerol (ditetradec-7-enoyl, n-C14:1) | cytosol | - | ECO103_1441 | -
DAGK141: diacylglycerol kinase (n-C14:1) | ATP + 1,2-Diacyl-sn-glycerol (ditetradec-7-enoyl, n-C14:1) → ADP + 1,2-ditetradec-7-enoyl-sn-glycerol 3-phosphate + H+ | cytosol | - | ECO103_4791 | -
PGSA141: Phosphatidylglycerol synthase (n-C14:1) | CDP-1,2-ditetradec-7-enoylglycerol + Glycerol 3-phosphate → H+ + CMP + Phosphatidylglycerophosphate (ditetradec-7-enoyl, n-C14:1) | cytosol | - | ECO103_2168 | -
PGPP141: phosphatidylglycerol phosphate phosphatase (n-C14:1) | H2O + Phosphatidylglycerophosphate (ditetradec-7-enoyl, n-C14:1) → Phosphate + Phosphatidylglycerol (ditetradec-7-enoyl, n-C14:1) | cytosol | - | ECO103_1441 or ECO103_0392 | -
LPLIPAL2ATE141: Lysophospholipase L2 (acyltransferase, 2-acyl-glycerophosphoethanolamine, n-C14:1) | Phosphatidylglycerol (ditetradec-7-enoyl, n-C14:1) + 2-Acyl-sn-glycero-3-phosphoethanolamine (n-C14:1) → acyl phosphatidylglycerol (n-C14:1) + sn-Glycero-3-phosphoethanolamine | cytosol | - | ECO103_4338 | -
LPLIPAL2ATG141: Lysophospholipase L2 (acyltransferase, 2-acyl-glycerophosphoglycerol, n-C14:1) | Phosphatidylglycerol (ditetradec-7-enoyl, n-C14:1) + 2-Acyl-sn-glycero-3-phosphoglycerol (n-C14:1) → acyl phosphatidylglycerol (n-C14:1) + Glycerophosphoglycerol | cytosol | - | ECO103_4338 | -
PSSA141: Phosphatidylserine syntase (n-C14:1) | L-Serine + CDP-1,2-ditetradec-7-enoylglycerol → phosphatidylserine (ditetradec-7-enoyl, n-C14:1) + H+ + CMP | cytosol | - | ECO103_3164 | -
PSD141: Phosphatidylserine decarboxylase (n-C14:1) | phosphatidylserine (ditetradec-7-enoyl, n-C14:1) + H+ → CO2 + phosphatidylethanolamine (ditetradec-7-enoyl, n-C14:1) | cytosol | - | ECO103_4956 | -
APG3PAT160: acyl-phosphate:glycerol-3-phosphate acyltransferase (C16:0) | Glycerol 3-phosphate + Hexadecanoyl-phosphate (n-C16:0) → Phosphate + H+ + 1-hexadecanoyl-sn-glycerol 3-phosphate | cytosol | - | ECO103_3739 | -
AGPAT160: 1-hexadecanoyl-sn-glycerol 3-phosphate O-acyltransferase (n-C16:0) | Palmitoyl-ACP (n-C16:0ACP) + 1-hexadecanoyl-sn-glycerol 3-phosphate → acyl carrier protein + 1,2-dihexadecanoyl-sn-glycerol 3-phosphate | cytosol | 2.3.1.51 | ECO103_3699 | -
DASYN160: CDP-diacylglycerol synthetase (n-C16:0) | CTP + H+ + 1,2-dihexadecanoyl-sn-glycerol 3-phosphate → Diphosphate + CDP-1,2-dihexadecanoylglycerol | cytosol | 2.7.7.41 | ECO103_0173 | -
CDAPPA160: CDP-Diacylglycerol pyrophostatase (n-C16:0) | H2O + CDP-1,2-dihexadecanoylglycerol → 2 H+ + 1,2-dihexadecanoyl-sn-glycerol 3-phosphate + CMP | cytosol | 3.6.1.26 | ECO103_4610 | -
PAPA160: Phosphatidate phosphatase (n-C16:0) | H2O + 1,2-dihexadecanoyl-sn-glycerol 3-phosphate → 1,2-Diacyl-sn-glycerol (dihexadecanoyl, n-C16:0) + Phosphate | cytosol | 3.1.3.4 | ECO103_1441 | -
DAGK160: diacylglycerol kinase (n-C16:0) | 1,2-Diacyl-sn-glycerol (dihexadecanoyl, n-C16:0) + ATP → ADP + H+ + 1,2-dihexadecanoyl-sn-glycerol 3-phosphate | cytosol | 2.7.1.107 | ECO103_4791 | -
PGSA160: Phosphatidylglycerol synthase (n-C16:0) | Glycerol 3-phosphate + CDP-1,2-dihexadecanoylglycerol → H+ + CMP + Phosphatidylglycerophosphate (dihexadecanoyl, n-C16:0) | cytosol | 2.7.8.5 | ECO103_2168 | -
PGPP160: phosphatidylglycerol phosphate phosphatase (n-C16:0) | H2O + Phosphatidylglycerophosphate (dihexadecanoyl, n-C16:0) → Phosphate + Phosphatidylglycerol (dihexadecanoyl, n-C16:0) | cytosol | 3.1.3.27 | ECO103_0392 or ECO103_1441 | -
LPLIPAL2ATE160: Lysophospholipase L2 (acyltransferase, 2-acyl-glycerophosphoethanolamine, n-C16:0) | Phosphatidylglycerol (dihexadecanoyl, n-C16:0) + 2-Acyl-sn-glycero-3-phosphoethanolamine (n-C16:0) → acyl phosphatidylglycerol (n-C16:0) + sn-Glycero-3-phosphoethanolamine | cytosol | - | ECO103_4338 | -
LPLIPAL2ATG160: Lysophospholipase L2 (acyltransferase, 2-acyl-glycerophosphoglycerol, n-C16:0) | 2-Acyl-sn-glycero-3-phosphoglycerol (n-C16:0) + Phosphatidylglycerol (dihexadecanoyl, n-C16:0) → Glycerophosphoglycerol + acyl phosphatidylglycerol (n-C16:0) | cytosol | - | ECO103_4338 | -
PSSA160: Phosphatidylserine syntase (n-C16:0) | L-Serine + CDP-1,2-dihexadecanoylglycerol → H+ + CMP + phosphatidylserine (dihexadecanoyl, n-C16:0) | cytosol | 2.7.8.8 | ECO103_3164 | -
PSD160: Phosphatidylserine decarboxylase (n-C16:0) | H+ + phosphatidylserine (dihexadecanoyl, n-C16:0) → phosphatidylethanolamine (dihexadecanoyl, n-C16:0) + CO2 | cytosol | 4.1.1.65 | ECO103_4956 | -
APG3PAT161: acyl-phosphate:glycerol-3-phosphate acyltransferase (C16:1) | Glycerol 3-phosphate + Hexadecanoyl-phosphate (n-C16:1) → Phosphate + H+ + 1-hexadec-9-enoyl-sn-glycerol 3-phosphate | cytosol | - | ECO103_3739 | -
AGPAT161: 1-hexadec-7-enoyl-sn-glycerol 3-phosphate O-acyltransferase (n-C16:1) | cis-hexadec-9-enoyl-[acyl-carrier protein] (n-C16:1) + 1-hexadec-9-enoyl-sn-glycerol 3-phosphate → acyl carrier protein + 1,2-dihexadec-9-enoyl-sn-glycerol 3-phosphate | cytosol | 2.3.1.51 | ECO103_3699 | -
DASYN161: CDP-diacylglycerol synthetase (n-C16:1) | H+ + 1,2-dihexadec-9-enoyl-sn-glycerol 3-phosphate + CTP → CDP-1,2-dihexadec-9-enoylglycerol + Diphosphate | cytosol | 2.7.7.41 | ECO103_0173 | -
CDAPPA161: CDP-Diacylglycerol pyrophostatase (n-C16:1) | H2O + CDP-1,2-dihexadec-9-enoylglycerol → 2 H+ + 1,2-dihexadec-9-enoyl-sn-glycerol 3-phosphate + CMP | cytosol | 3.6.1.26 | ECO103_4610 | -
PAPA161: Phosphatidate phosphatase (n-C16:1) | H2O + 1,2-dihexadec-9-enoyl-sn-glycerol 3-phosphate → 1,2-Diacyl-sn-glycerol (dihexadec-9-enoyl, n-C16:1) + Phosphate | cytosol | - | ECO103_1441 | -
DAGK161: diacylglycerol kinase (n-C16:1) | ATP + 1,2-Diacyl-sn-glycerol (dihexadec-9-enoyl, n-C16:1) → ADP + 1,2-dihexadec-9-enoyl-sn-glycerol 3-phosphate + H+ | cytosol | - | ECO103_4791 | -
PGSA161: Phosphatidylglycerol synthase (n-C16:1) | CDP-1,2-dihexadec-9-enoylglycerol + Glycerol 3-phosphate → H+ + Phosphatidylglycerophosphate (dihexadec-9-enoyl, n-C16:1) + CMP | cytosol | 2.7.8.5 | ECO103_2168 | -
PGPP161: phosphatidylglycerol phosphate phosphatase (n-C16:1) | Phosphatidylglycerophosphate (dihexadec-9-enoyl, n-C16:1) + H2O → Phosphate + Phosphatidylglycerol (dihexadec-9-enoyl, n-C16:1) | cytosol | 3.1.3.27 | ECO103_1441 or ECO103_0392 | -
CFAS160G: cyclopropane fatty acid synthase (Phosphatidylglycerol, n-C16:0) | Phosphatidylglycerol (dihexadec-9-enoyl, n-C16:1) + 2 S-Adenosyl-L-methionine → cyclopropane phosphatidylglycerol (dihexadec-9,10-cyclo-anoyl, n-C16:0 cyclo) + 2 H+ + 2 S-Adenosyl-L-homocysteine | cytosol | 2.1.1.79 | ECO103_1803 | -
LPLIPAL2ATE161: Lysophospholipase L2 (acyltransferase, 2-acyl-glycerophosphoethanolamine, n-C16:1) | Phosphatidylglycerol (dihexadec-9-enoyl, n-C16:1) + 2-Acyl-sn-glycero-3-phosphoethanolamine (n-C16:1) → sn-Glycero-3-phosphoethanolamine + acyl phosphatidylglycerol (n-C16:1) | cytosol | - | ECO103_4338 | -
LPLIPAL2ATG161: Lysophospholipase L2 (acyltransferase, 2-acyl-glycerophosphoglycerol, n-C16:1) | Phosphatidylglycerol (dihexadec-9-enoyl, n-C16:1) + 2-Acyl-sn-glycero-3-phosphoglycerol (n-C16:1) → acyl phosphatidylglycerol (n-C16:1) + Glycerophosphoglycerol | cytosol | - | ECO103_4338 | -
PSSA161: Phosphatidylserine syntase (n-C16:1) | CDP-1,2-dihexadec-9-enoylglycerol + L-Serine → phosphatidylserine (dihexadec-9-enoyl, n-C16:1) + H+ + CMP | cytosol | 2.7.8.8 | ECO103_3164 | -
PSD161: Phosphatidylserine decarboxylase (n-C16:1) | phosphatidylserine (dihexadec-9-enoyl, n-C16:1) + H+ → phosphatidylethanolamine (dihexadec-9enoyl, n-C16:1) + CO2 | cytosol | 4.1.1.65 | ECO103_4956 | -
CFAS160E: cyclopropane fatty acid synthase (Phosphatidylethanolamine, n-C16:0) | phosphatidylethanolamine (dihexadec-9enoyl, n-C16:1) + 2 S-Adenosyl-L-methionine → 2 H+ + 2 S-Adenosyl-L-homocysteine + cyclopropane phosphatidylethanolamine (dihexadec-9,10-cyclo-anoyl, n-C16:0 cyclo) | cytosol | 2.1.1.79 | ECO103_1803 | -
APG3PAT180: acyl-phosphate:glycerol-3-phosphate acyltransferase (C18:0) | Octadecanoyl-phosphate (n-C18:0) + Glycerol 3-phosphate → Phosphate + 1-octadecanoyl-sn-glycerol 3-phosphate + H+ | cytosol | - | ECO103_3739 | -
AGPAT180: 1-octadecanoyl-sn-glycerol 3-phosphate O-acyltransferase (n-C18:0) | 1-octadecanoyl-sn-glycerol 3-phosphate + Octadecanoyl-ACP (n-C18:0ACP) → acyl carrier protein + 1,2-dioctadecanoyl-sn-glycerol 3-phosphate | cytosol | 2.3.1.51 | ECO103_3699 | -
DASYN180: CDP-diacylglycerol synthetase (n-C18:0) | CTP + H+ + 1,2-dioctadecanoyl-sn-glycerol 3-phosphate → Diphosphate + CDP-1,2-dioctadecanoylglycerol | cytosol | 2.7.7.41 | ECO103_0173 | -
CDAPPA180: CDP-Diacylglycerol pyrophostatase (n-C18:0) | CDP-1,2-dioctadecanoylglycerol + H2O → 2 H+ + CMP + 1,2-dioctadecanoyl-sn-glycerol 3-phosphate | cytosol | 3.6.1.26 | ECO103_4610 | -
PAPA180: Phosphatidate phosphatase (n-C18:0) | H2O + 1,2-dioctadecanoyl-sn-glycerol 3-phosphate → Phosphate + 1,2-Diacyl-sn-glycerol (dioctadecanoyl, n-C18:0) | cytosol | - | ECO103_1441 | -
DAGK180: diacylglycerol kinase (n-C18:0) | ATP + 1,2-Diacyl-sn-glycerol (dioctadecanoyl, n-C18:0) → ADP + H+ + 1,2-dioctadecanoyl-sn-glycerol 3-phosphate | cytosol | - | ECO103_4791 | -
PGSA180: Phosphatidylglycerol synthase (n-C18:0) | CDP-1,2-dioctadecanoylglycerol + Glycerol 3-phosphate → H+ + CMP + Phosphatidylglycerophosphate (dioctadecanoyl, n-C18:0) | cytosol | 2.7.8.5 | ECO103_2168 | -
PGPP180: phosphatidylglycerol phosphate phosphatase (n-C18:0) | H2O + Phosphatidylglycerophosphate (dioctadecanoyl, n-C18:0) → Phosphate + Phosphatidylglycerol (dioctadecanoyl, n-C18:0) | cytosol | 3.1.3.27 | ECO103_0392 or ECO103_1441 | -
LPLIPAL2ATE180: Lysophospholipase L2 (acyltransferase, 2-acyl-glycerophosphoethanolamine, n-C18:0) | 2-Acyl-sn-glycero-3-phosphoethanolamine (n-C18:0) + Phosphatidylglycerol (dioctadecanoyl, n-C18:0) → sn-Glycero-3-phosphoethanolamine + acyl phosphatidylglycerol (n-C18:0) | cytosol | - | ECO103_4338 | -
LPLIPAL2ATG180: Lysophospholipase L2 (acyltransferase, 2-acyl-glycerophosphoglycerol, n-C18:0) | 2-Acyl-sn-glycero-3-phosphoglycerol (n-C18:0) + Phosphatidylglycerol (dioctadecanoyl, n-C18:0) → acyl phosphatidylglycerol (n-C18:0) + Glycerophosphoglycerol | cytosol | - | ECO103_4338 | -
PSSA180: Phosphatidylserine syntase (n-C18:0) | L-Serine + CDP-1,2-dioctadecanoylglycerol → H+ + CMP + phosphatidylserine (dioctadecanoyl, n-C18:0) | cytosol | 2.7.8.8 | ECO103_3164 | -
PSD180: Phosphatidylserine decarboxylase (n-C18:0) | H+ + phosphatidylserine (dioctadecanoyl, n-C18:0) → CO2 + phosphatidylethanolamine (dioctadecanoyl, n-C18:0) | cytosol | 4.1.1.65 | ECO103_4956 | -
APG3PAT181: acyl-phosphate:glycerol-3-phosphate acyltransferase (C18:1) | Glycerol 3-phosphate + Octadecanoyl-phosphate (n-C18:1) → Phosphate + H+ + 1-octadec-11-enoyl-sn-glycerol 3-phosphate | cytosol | - | ECO103_3739 | -
AGPAT181: 1-octadec-7-enoyl-sn-glycerol 3-phosphate O-acyltransferase (n-C18:1) | cis-octadec-11-enoyl-[acyl-carrier protein] (n-C18:1) + 1-octadec-11-enoyl-sn-glycerol 3-phosphate → 1,2-dioctadec-11-enoyl-sn-glycerol 3-phosphate + acyl carrier protein | cytosol | 2.3.1.51 | ECO103_3699 | -
DASYN181: CDP-diacylglycerol synthetase (n-C18:1) | CTP + 1,2-dioctadec-11-enoyl-sn-glycerol 3-phosphate + H+ → Diphosphate + CDP-1,2-dioctadec-11-enoylglycerol | cytosol | 2.7.7.41 | ECO103_0173 | -
CDAPPA181: CDP-Diacylglycerol pyrophostatase (n-C18:1) | CDP-1,2-dioctadec-11-enoylglycerol + H2O → 2 H+ + 1,2-dioctadec-11-enoyl-sn-glycerol 3-phosphate + CMP | cytosol | 3.6.1.26 | ECO103_4610 | -
PAPA181: Phosphatidate phosphatase (n-C18:1) | 1,2-dioctadec-11-enoyl-sn-glycerol 3-phosphate + H2O → 1,2-Diacyl-sn-glycerol (dioctadec-11-enoyl, n-C18:1) + Phosphate | cytosol | - | ECO103_1441 | -
DAGK181: diacylglycerol kinase (n-C18:1) | 1,2-Diacyl-sn-glycerol (dioctadec-11-enoyl, n-C18:1) + ATP → ADP + 1,2-dioctadec-11-enoyl-sn-glycerol 3-phosphate + H+ | cytosol | - | ECO103_4791 | -
PGSA181: Phosphatidylglycerol synthase (n-C18:1) | CDP-1,2-dioctadec-11-enoylglycerol + Glycerol 3-phosphate → H+ + Phosphatidylglycerophosphate (dioctadec-11-enoyl, n-C18:1) + CMP | cytosol | 2.7.8.5 | ECO103_2168 | -
PGPP181: phosphatidylglycerol phosphate phosphatase (n-C18:1) | Phosphatidylglycerophosphate (dioctadec-11-enoyl, n-C18:1) + H2O → Phosphate + Phosphatidylglycerol (dioctadec-11-enoyl, n-C18:1) | cytosol | 3.1.3.27 | ECO103_1441 or ECO103_0392 | -
CFAS180G: cyclopropane fatty acid synthase (Phosphatidylglycerol, n-C18:0) | Phosphatidylglycerol (dioctadec-11-enoyl, n-C18:1) + 2 S-Adenosyl-L-methionine → cyclopropane phosphatidylglycerol (dioctadec-11,12-cyclo-anoyl, n-C18:0 cyclo) + 2 H+ + 2 S-Adenosyl-L-homocysteine | cytosol | 2.1.1.79 | ECO103_1803 | -
LPLIPAL2ATE181: Lysophospholipase L2 (acyltransferase, 2-acyl-glycerophosphoethanolamine, n-C18:1) | Phosphatidylglycerol (dioctadec-11-enoyl, n-C18:1) + 2-Acyl-sn-glycero-3-phosphoethanolamine (n-C18:1) → acyl phosphatidylglycerol (n-C18:1) + sn-Glycero-3-phosphoethanolamine | cytosol | - | ECO103_4338 | -
LPLIPAL2ATG181: Lysophospholipase L2 (acyltransferase, 2-acyl-glycerophosphoglycerol, n-C18:1) | Phosphatidylglycerol (dioctadec-11-enoyl, n-C18:1) + 2-Acyl-sn-glycero-3-phosphoglycerol (n-C18:1) → acyl phosphatidylglycerol (n-C18:1) + Glycerophosphoglycerol | cytosol | - | ECO103_4338 | -
PSSA181: Phosphatidylserine syntase (n-C18:1) | L-Serine + CDP-1,2-dioctadec-11-enoylglycerol → phosphatidylserine (dioctadec-11-enoyl, n-C18:1) + CMP + H+ | cytosol | 2.7.8.8 | ECO103_3164 | -
PSD181: Phosphatidylserine decarboxylase (n-C18:1) | phosphatidylserine (dioctadec-11-enoyl, n-C18:1) + H+ → phosphatidylethanolamine (dioctadec-11-enoyl, n-C18:1) + CO2 | cytosol | 4.1.1.65 | ECO103_4956 | -
CFAS180E: cyclopropane fatty acid synthase (Phosphatidylethanolamine, n-C18:0) | phosphatidylethanolamine (dioctadec-11-enoyl, n-C18:1) + 2 S-Adenosyl-L-methionine → 2 H+ + 2 S-Adenosyl-L-homocysteine + cyclopropane phosphatidylethanolamine (dioctadec-11,12-cyclo-anoyl, n-C18:0 cyclo) | cytosol | 2.1.1.79 | ECO103_1803 | -
G3PAT120: glycerol-3-phosphate acyltransferase (C12:0) | Glycerol 3-phosphate + Dodecanoyl-ACP (n-C12:0ACP) → 1-dodecanoyl-sn-glycerol 3-phosphate + acyl carrier protein | cytosol | 2.3.1.15 | ECO103_1139 and ECO103_4790 | -
G3PAT140: glycerol-3-phosphate acyltransferase (C14:0) | Myristoyl-ACP (n-C14:0ACP) + Glycerol 3-phosphate → 1-tetradecanoyl-sn-glycerol 3-phosphate + acyl carrier protein | cytosol | 2.3.1.15 | ECO103_1139 and ECO103_4790 | -
G3PAT141: glycerol-3-phosphate acyltransferase (C14:1) | Glycerol 3-phosphate + cis-tetradec-7-enoyl-[acyl-carrier protein] (n-C14:1) → 1-tetradec-7-enoyl-sn-glycerol 3-phosphate + acyl carrier protein | cytosol | 2.3.1.15 | ECO103_1139 and ECO103_4790 | -
G3PAT160: glycerol-3-phosphate acyltransferase (C16:0) | Palmitoyl-ACP (n-C16:0ACP) + Glycerol 3-phosphate → acyl carrier protein + 1-hexadecanoyl-sn-glycerol 3-phosphate | cytosol | 2.3.1.15 | ECO103_1139 and ECO103_4790 | -
G3PAT161: glycerol-3-phosphate acyltransferase (C16:1) | Glycerol 3-phosphate + cis-hexadec-9-enoyl-[acyl-carrier protein] (n-C16:1) → acyl carrier protein + 1-hexadec-9-enoyl-sn-glycerol 3-phosphate | cytosol | 2.3.1.15 | ECO103_1139 and ECO103_4790 | -
G3PAT180: glycerol-3-phosphate acyltransferase (C18:0) | Octadecanoyl-ACP (n-C18:0ACP) + Glycerol 3-phosphate → 1-octadecanoyl-sn-glycerol 3-phosphate + acyl carrier protein | cytosol | 2.3.1.15 | ECO103_1139 and ECO103_4790 | -
G3PAT181: glycerol-3-phosphate acyltransferase (C18:1) | Glycerol 3-phosphate + cis-octadec-11-enoyl-[acyl-carrier protein] (n-C18:1) → acyl carrier protein + 1-octadec-11-enoyl-sn-glycerol 3-phosphate | cytosol | 2.3.1.15 | ECO103_1139 and ECO103_4790 | -
PSSA140: Phosphatidylserine syntase (n-C14:0) | L-Serine + CDP-1,2-ditetradecanoylglycerol → H+ + CMP + phosphatidylserine (ditetradecanoyl, n-C14:0) | cytosol | - | ECO103_3164 | -
PSD140: Phosphatidylserine decarboxylase (n-C14:0) | H+ + phosphatidylserine (ditetradecanoyl, n-C14:0) → phosphatidylethanolamine (ditetradecanoyl, n-C14:0) + CO2 | cytosol | - | ECO103_4956 | -
LPLIPAL2ATG120: Lysophospholipase L2 (acyltransferase, 2-acyl-glycerophosphoglycerol, n-C12:0) | Phosphatidylglycerol (didodecanoyl, n-C12:0) + 2-Acyl-sn-glycero-3-phosphoglycerol (n-C12:0) → acyl phosphatidylglycerol (n-C12:0) + Glycerophosphoglycerol | cytosol | - | ECO103_4338 | -
PSSA120: Phosphatidylserine syntase (n-C12:0) | L-Serine + CDP-1,2-didodecanoylglycerol → H+ + CMP + phosphatidylserine (didodecanoyl, n-C12:0) | cytosol | 2.7.8.8 | ECO103_3164 | -
PSD120: Phosphatidylserine decarboxylase (n-C12:0) | H+ + phosphatidylserine (didodecanoyl, n-C12:0) → phosphatidylethanolamine (didodecanoyl, n-C12:0) + CO2 | cytosol | 4.1.1.65 | ECO103_4956 | -
APH120: acylphosphatase (C12:0) | Dodecanoly-phosphate (n-C12:0) + H2O → Phosphate + 2 H+ + Dodecanoate (n-C12:0) | cytosol | - | ECO103_1014 | -
2AGPEAT120: 2-acyl-glycerophospho-ethanolamine acyltransferase (n-C12:0) | ATP + Dodecanoate (n-C12:0) + 2-Acyl-sn-glycero-3-phosphoethanolamine (n-C12:0) → AMP + phosphatidylethanolamine (didodecanoyl, n-C12:0) + Diphosphate | cytosol | - | ECO103_3396 | -
2AGPGAT120: 2-acyl-glycerophospho-glycerol acyltransferase (n-C12:0) | 2-Acyl-sn-glycero-3-phosphoglycerol (n-C12:0) + ATP + Dodecanoate (n-C12:0) → AMP + Phosphatidylglycerol (didodecanoyl, n-C12:0) + Diphosphate | cytosol | - | ECO103_3396 | -
ACPPAT140: acyl-(acyl carrier protein):phosphate acyltransferase (C14:0) | Phosphate + H+ + Myristoyl-ACP (n-C14:0ACP) → Tetradecanoyl-phosphate (n-C14:0) + acyl carrier protein | cytosol | - | ECO103_1139 and ECO103_1135 | -
APH140: acylphosphatase (C14:0) | Tetradecanoyl-phosphate (n-C14:0) + H2O → Phosphate + 2 H+ + tetradecanoate (n-C14:0) | cytosol | - | ECO103_1014 | -
2AGPEAT140: 2-acyl-glycerophospho-ethanolamine acyltransferase (n-C14:0) | ATP + tetradecanoate (n-C14:0) + 2-Acyl-sn-glycero-3-phosphoethanolamine (n-C14:0) → AMP + phosphatidylethanolamine (ditetradecanoyl, n-C14:0) + Diphosphate | cytosol | - | ECO103_3396 | -
2AGPGAT140: 2-acyl-glycerophospho-glycerol acyltransferase (n-C14:0) | 2-Acyl-sn-glycero-3-phosphoglycerol (n-C14:0) + tetradecanoate (n-C14:0) + ATP → AMP + Diphosphate + Phosphatidylglycerol (ditetradecanoyl, n-C14:0) | cytosol | - | ECO103_3396 | -
ACPPAT141: acyl-(acyl carrier protein):phosphate acyltransferase (C14:1) | Phosphate + H+ + cis-tetradec-7-enoyl-[acyl-carrier protein] (n-C14:1) → acyl carrier protein + Tetradecanoyl-phosphate (n-C14:1) | cytosol | - | ECO103_1139 and ECO103_1135 | -
APH141: acylphosphatase (C14:1) | Tetradecanoyl-phosphate (n-C14:1) + H2O → Phosphate + tetradecenoate (n-C14:1) + 2 H+ | cytosol | - | ECO103_1014 | -
2AGPEAT141: 2-acyl-glycerophospho-ethanolamine acyltransferase (n-C14:1) | tetradecenoate (n-C14:1) + ATP + 2-Acyl-sn-glycero-3-phosphoethanolamine (n-C14:1) → AMP + Diphosphate + phosphatidylethanolamine (ditetradec-7-enoyl, n-C14:1) | cytosol | - | ECO103_3396 | -
2AGPGAT141: 2-acyl-glycerophospho-glycerol acyltransferase (n-C14:1) | ATP + tetradecenoate (n-C14:1) + 2-Acyl-sn-glycero-3-phosphoglycerol (n-C14:1) → AMP + Phosphatidylglycerol (ditetradec-7-enoyl, n-C14:1) + Diphosphate | cytosol | - | ECO103_3396 | -
ACPPAT160: acyl-(acyl carrier protein):phosphate acyltransferase (C16:0) | Phosphate + H+ + Palmitoyl-ACP (n-C16:0ACP) → acyl carrier protein + Hexadecanoyl-phosphate (n-C16:0) | cytosol | - | ECO103_1139 and ECO103_1135 | -
APH160: acylphosphatase (C16:0) | H2O + Hexadecanoyl-phosphate (n-C16:0) → Phosphate + 2 H+ + Hexadecanoate (n-C16:0) | cytosol | - | ECO103_1014 | -
2AGPEAT160: 2-acyl-glycerophospho-ethanolamine acyltransferase (n-C16:0) | ATP + Hexadecanoate (n-C16:0) + 2-Acyl-sn-glycero-3-phosphoethanolamine (n-C16:0) → AMP + phosphatidylethanolamine (dihexadecanoyl, n-C16:0) + Diphosphate | cytosol | 2.3.1.40 | ECO103_3396 | -
2AGPGAT160: 2-acyl-glycerophospho-glycerol acyltransferase (n-C16:0) | ATP + 2-Acyl-sn-glycero-3-phosphoglycerol (n-C16:0) + Hexadecanoate (n-C16:0) → AMP + Phosphatidylglycerol (dihexadecanoyl, n-C16:0) + Diphosphate | cytosol | - | ECO103_3396 | -
ACPPAT161: acyl-(acyl carrier protein):phosphate acyltransferase (C16:1) | H+ + cis-hexadec-9-enoyl-[acyl-carrier protein] (n-C16:1) + Phosphate → acyl carrier protein + Hexadecanoyl-phosphate (n-C16:1) | cytosol | - | ECO103_1139 and ECO103_1135 | -
APH161: acylphosphatase (C16:1) | H2O + Hexadecanoyl-phosphate (n-C16:1) → Hexadecenoate (n-C16:1) + Phosphate + 2 H+ | cytosol | - | ECO103_1014 | -
2AGPEAT161: 2-acyl-glycerophospho-ethanolamine acyltransferase (n-C16:1) | Hexadecenoate (n-C16:1) + ATP + 2-Acyl-sn-glycero-3-phosphoethanolamine (n-C16:1) → AMP + phosphatidylethanolamine (dihexadec-9enoyl, n-C16:1) + Diphosphate | cytosol | - | ECO103_3396 | -
2AGPGAT161: 2-acyl-glycerophospho-glycerol acyltransferase (n-C16:1) | ATP + 2-Acyl-sn-glycero-3-phosphoglycerol (n-C16:1) + Hexadecenoate (n-C16:1) → AMP + Diphosphate + Phosphatidylglycerol (dihexadec-9-enoyl, n-C16:1) | cytosol | - | ECO103_3396 | -
ACPPAT180: acyl-(acyl carrier protein):phosphate acyltransferase (C18:0) | Phosphate + H+ + Octadecanoyl-ACP (n-C18:0ACP) → Octadecanoyl-phosphate (n-C18:0) + acyl carrier protein | cytosol | - | ECO103_1139 and ECO103_1135 | -
APH180: acylphosphatase (C18:0) | Octadecanoyl-phosphate (n-C18:0) + H2O → Phosphate + 2 H+ + octadecanoate (n-C18:0) | cytosol | - | ECO103_1014 | -
2AGPEAT180: 2-acyl-glycerophospho-ethanolamine acyltransferase (n-C18:0) | 2-Acyl-sn-glycero-3-phosphoethanolamine (n-C18:0) + ATP + octadecanoate (n-C18:0) → AMP + Diphosphate + phosphatidylethanolamine (dioctadecanoyl, n-C18:0) | cytosol | 2.3.1.40 | ECO103_3396 | -
2AGPGAT180: 2-acyl-glycerophospho-glycerol acyltransferase (n-C18:0) | ATP + octadecanoate (n-C18:0) + 2-Acyl-sn-glycero-3-phosphoglycerol (n-C18:0) → AMP + Diphosphate + Phosphatidylglycerol (dioctadecanoyl, n-C18:0) | cytosol | - | ECO103_3396 | -
ACPPAT181: acyl-(acyl carrier protein):phosphate acyltransferase (C18:1) | Phosphate + H+ + cis-octadec-11-enoyl-[acyl-carrier protein] (n-C18:1) → acyl carrier protein + Octadecanoyl-phosphate (n-C18:1) | cytosol | - | ECO103_1139 and ECO103_1135 | -
APH181: acylphosphatase (C18:1) | Octadecanoyl-phosphate (n-C18:1) + H2O → octadecenoate (n-C18:1) + Phosphate + 2 H+ | cytosol | - | ECO103_1014 | -
2AGPEAT181: 2-acyl-glycerophospho-ethanolamine acyltransferase (n-C18:1) | octadecenoate (n-C18:1) + ATP + 2-Acyl-sn-glycero-3-phosphoethanolamine (n-C18:1) → AMP + phosphatidylethanolamine (dioctadec-11-enoyl, n-C18:1) + Diphosphate | cytosol | - | ECO103_3396 | -